One subsystem of blankName (JBiaggi/GECKO), a genome-scale metabolic model of Yarrowia lipolytica CLIB122: 10 reactions and 8 genes.

reaction | equation | compartment | EC | gene rule | PMID
ATP phosphoribosyltransferase | ATP + PRPP + 2.17837 prot_Q99145 => diphosphate + 5-phosphoribosyl-ATP | cytoplasm | - | YALI0C05170g | -
phosphoribosyl-ATP pyrophosphatase | H2O + 5-phosphoribosyl-ATP + 36.1225 prot_Q6CGV2 => H+_p+1 + diphosphate + 1-(5-phosphoribosyl)-5'-AMP | cytoplasm | - | YALI0A15950g | -
phosphoribosyl-AMP cyclohydrolase | H2O + 1-(5-phosphoribosyl)-5'-AMP + 0.728333 prot_Q6CGV2 => 1-(5-phospho-D-ribosyl)-5-[(5-phospho-D-ribosylamino)methylideneamino]imidazole-4-carboxamide | cytoplasm | - | YALI0A15950g | -
1-(5-phosphoribosyl)-5-[(5-phosphoribosylamino)methylideneamino)imidazole-4-carboxamide isomerase | 1-(5-phospho-D-ribosyl)-5-[(5-phospho-D-ribosylamino)methylideneamino]imidazole-4-carboxamide + 0.252587 prot_Q6C2U0 => 5-[(5-phospho-1-deoxy-D-ribulos-1-ylamino)methylideneamino]-1-(5-phospho-D-ribosyl)imidazole-4-carboxamide | cytoplasm | - | YALI0F05192g | -
Imidazole-glycerol-3-phosphate synthase | L-glutamine + 5-[(5-phospho-1-deoxy-D-ribulos-1-ylamino)methylideneamino]-1-(5-phospho-D-ribosyl)imidazole-4-carboxamide + 0.00267501 prot_Q6CCR8 => H+_p+1 + AICAR + L-glutamate + D-erythro-1-(imidazol-4-yl)glycerol 3-phosphate | cytoplasm | - | YALI0C07128g | -
histidinol-phosphate transaminase | L-glutamate + 3-(imidazol-4-yl)-2-oxopropyl dihydrogen phosphate + 5.1583 prot_Q6C7F4 => 2-oxoglutarate + L-histidinol phosphate | cytoplasm | - | YALI0E01254g | -
histidinol-phosphatase | H2O + L-histidinol phosphate + 0.00467575 prot_Q6C6Z5 => phosphate + L-histidinol | cytoplasm | - | YALI0E05049g | -
histidinol dehydrogenase | 2 NAD + H2O + L-histidinol + 0.728333 prot_Q6CGV2 => 3 H+_p+1 + 2 NADH + L-histidine | cytoplasm | - | YALI0A15950g | -
hnRNP arginine N-methyltransferase | S-adenosyl-L-methionine + L-histidine + 1.00793 prot_Q6C5G4 => H+_p+1 + S-adenosyl-L-homocysteine + N(pros)-methyl-L-histidine | cytoplasm | - | YALI0E18282g | -
imidazoleglycerol-phosphate dehydratase | D-erythro-1-(imidazol-4-yl)glycerol 3-phosphate + 0.00673333 prot_Q6C3L0 => H2O + 3-(imidazol-4-yl)-2-oxopropyl dihydrogen phosphate | cytoplasm | - | YALI0E33957g | -

Subsystem: Histidine metabolism